One subsystem of C1R06 (sirno/niche_expansion_data), a genome-scale metabolic model of an organism or community that the file does not name: 5 reactions and 6 genes.
The model file names no subsystems; reactions are grouped by the subsystem or pathway that their identifiers have in BiGG, VMH, KEGG or MetaCyc, so a group may be only a fragment of its pathway.

reaction | equation | compartment | EC | gene rule | PMID
Acyl CoA dehydrogenase  2 methylbutnoyl CoA | O2 + 2 2-Methylbutanoyl-CoA => 2 H2O + 2 Trans-2-Methylbut-2-enoyl-CoA | cytosol | 1.3.99.2 | SEED_fig_6666666_304724_peg_1810 | -
Acyl CoA dehydrogenase  decanoyl CoA | Nicotinamide adenine dinucleotide + Decanoyl CoA <=> Trans-Dec-2-enoyl-CoA + H+ + Nicotinamide adenine dinucleotide - reduced | cytosol | 1.1.1, 1.3.99.3 | SEED_fig_6666666_304724_peg_1810 | -
Acyl CoA dehydrogenase  dodecanoyl CoA | Nicotinamide adenine dinucleotide + Dodecanoyl CoA n C120CoA <=> H+ + Nicotinamide adenine dinucleotide - reduced + Trans Dodec 2 enoyl CoA | cytosol | - | SEED_fig_6666666_304724_peg_1810 | -
3 hydroxyacyl CoA dehydrogenase | Nicotinamide adenine dinucleotide + 3-Hydroxy-2-methylpropanoate => H+ + Nicotinamide adenine dinucleotide - reduced + S Methylmalonate semialdehyde | cytosol | - | SEED_fig_6666666_304724_peg_278 | -
B-ketoacyl synthetase (n-C14:0) | Acetyl-CoA + 17 H+ + 6 Malonyl-CoA + 12 Nicotinamide adenine dinucleotide phosphate - reduced => 6 CO2 + 7 Coenzyme A + 5 H2O + 12 Nicotinamide adenine dinucleotide phosphate + Tetradecanoate (n-C14:0) | cytosol | 2.3.1.41 | SEED_fig_6666666_304724_peg_2496 or (SEED_fig_6666666_304724_peg_2493 and SEED_fig_6666666_304724_peg_2710 and SEED_fig_6666666_304724_peg_818) | -

Subsystem: Lipids